output_orthofinder_from_CFT073 (PaulineGHG/aucomana): starch biosynthesis
Organism: an organism or community that the file does not name
6 reactions and 5 genes.

- H+ + ATP + α-D-glucopyranose 1-phosphate => ADP-α-D-glucose + diphosphate in the cytosol. Glucose-1-phosphate adenylyltransferase, encoded by UTI89_C3939.
- ADP-α-D-glucose + a (1→4)-α-D-glucan <=> ADP + a (1→4)-α-D-glucan in the cytosol. Glycogen synthase, encoded by UTI89_C3938.
- a (1→4)-α-D-glucan => a (1,6)-α-D-glucosyl-(1,4)-α-glucan in the cytosol. 1,4-alpha-glucan branching enzyme, encoded by UTI89_C3941.
- α-D-glucopyranose 1-phosphate <=> D-glucopyranose 6-phosphate in the cytosol. Phosphoglucomutase, encoded by UTI89_C0693.
- D-glucopyranose 6-phosphate <=> β-D-fructofuranose 6-phosphate in the cytosol. Glucose-6-phosphate isomerase, encoded by UTI89_C4593.
- α-amylose => amylopectin in the cytosol. 1,4-alpha-glucan branching enzyme, encoded by UTI89_C3941.